Reactions with no subsystem in an organism or community that the file does not name
Subsystem of NP_bin_35_pep (JianfengLiu1/Biohydrogen_GEMs_iMeta), a genome-scale metabolic model of an organism or community that the file does not name. It holds 164 reactions and 6 genes.

- L-Cysteine + H+ + NADPH => L-Alanine + Hydrogen sulfide + NADP+ in the cytosol. Cysteine lyase (nadph), encoded by NP_bin_35_GM001054.
- 0.000223 10-Formyltetrahydrofolate + 0.513689 L-Alanine + 0.000223 S-Adenosyl-L-methionine + 0.295792 L-Arginine + 0.241055 L-Asparagine + 0.241055 L-Aspartate + 54.1248 ATP + 0.005205 Calcium + 0.005205 Chloride + 0.000576 CoA + 0.0001 Co2+ + 0.133508 CTP + 0.000709 Copper + 0.09158 L-Cysteine + 0.026166 DATP + 0.027017 DCTP + 0.027017 DGTP + 0.026166 DTTP + 0.000223 FAD + 0.006715 Fe2+ + 0.007808 Iron (Fe3+) + 0.26316 L-Glutamine + 0.26316 L-Glutamate + 0.612638 Glycine + 0.215096 GTP + 48.6015 H2O + 0.094738 L-Histidine + 0.290529 L-Isoleucine + 0.195193 Potassium + 0.450531 L-Leucine + 0.343161 L-Lysine + 0.153686 L-Methionine + 0.008675 Magnesium + 0.000223 5,10-Methylenetetrahydrofolate + 0.000691 Manganese + 0.0001 Menaquinol 8 + 0.001831 NAD+ + 0.000447 NADP+ + 0.185265 L-Phenylalanine + 0.221055 L-Proline + 0.000223 Pyridoxal 5'-phosphate + 0.000223 Riboflavin C17H20N4O6 + 0.215792 L-Serine + 0.004338 Sulfate + 0.000223 5,6,7,8-Tetrahydrofolate + 0.000223 Thiamine diphosphate + 0.253687 L-Threonine + 0.056843 L-Tryptophan + 0.137896 L-Tyrosine + 0.1 Undecaprenyl-diphospho-N-acetylmuramoyl-(N-acetylglucosamine)-L-ala-D-glu-meso-2,6-diaminopimeloyl-D-ala-D-ala + 0.144104 UTP + 0.423162 L-Valine + 0.000341 Zinc => 53.95 ADP + 53.95 H+ + 53.9457 Phosphate + 0.773903 Diphosphate in the cytosol. Biomass reaction, no gene assigned.
- D-Galactose <=> Alpha D galactose in the cytosol. Aldose 1 epimerase, no gene assigned.
- Alpha D galactose + ATP => ADP + Alpha-D-Galactose 1-phosphate + H+ in the cytosol. Galactokinase, encoded by NP_bin_35_GM000133.
- ATP + L-Glutamate + Ammonia => ADP + L-Glutamine + Phosphate in the cytosol. Glutamine synthetase, encoded by NP_bin_35_GM000682.
- H+ + Bicarbonate <=> Carbonic acid in the cytosol. Carboxylic acid dissociation, spontaneous (no gene).
- H+ + NADH + O2 => Hydrogen peroxide + NAD+ in the cytosol. NADH oxidase (EC 1.6.3.1, 1.6.3.3), encoded by NP_bin_35_GM001775 or (NP_bin_35_GM001538 and NP_bin_35_GM001539).
- (R)-Propane-1,2-diol <=> in the extracellular space. (R)-Propane-1,2-diol exchange, no gene assigned.
- (S)-Propane-1,2-diol <=> in the extracellular space. (S)-Propane-1,2-diol exchange, no gene assigned.
- 2 methyl butanoic acid <=> in the extracellular space. 2 methyl butanoic acid exchange, no gene assigned.
- 4-Aminobutanoate <=> in the extracellular space. 4-Aminobutanoate exchange, no gene assigned.
- 6-Phospho-D-gluconate <=> in the extracellular space. 6 Phospho D gluconate exchange, no gene assigned.
- Alpha L Arabinan <=> in the extracellular space. Alpha L Arabinan exchange, no gene assigned.
- 3 hydroxy cis myristol 7 en <=> in the extracellular space. R  3 hydroxy cis myristol 7 en exchange, no gene assigned.
- 3 hydroxyhexanoic acid <=> in the extracellular space. R  3 hydroxyhexanoic acid exchange, no gene assigned.
- L Arabinitol <=> in the extracellular space. L Arabinitol exchange, no gene assigned.
- Acetaldehyde <=> in the extracellular space. Acetaldehyde exchange, no gene assigned.
- N-Acetyl-D-glucosamine 1-phosphate <=> in the extracellular space. N-Acetyl-D-glucosamine 1-phosphate exchange, no gene assigned.
- N-Acetyl-D-mannosamine <=> in the extracellular space. N-Acetyl-D-mannosamine exchange, no gene assigned.
- N-Acetylneuraminate <=> in the extracellular space. N-Acetylneuraminate exchange, no gene assigned.
- R Acetoin <=> in the extracellular space. EX actn R LPAREN e RPAREN, no gene assigned.
- Ala L asp L <=> in the extracellular space. Ala L asp L exchange, no gene assigned.
- Ala L glu L <=> in the extracellular space. Ala L glu L exchange, no gene assigned.
- Ala-L-Thr-L <=> in the extracellular space. EX_ala_L_thr__L_e, no gene assigned.
- L-Alanine <=> in the extracellular space. L-Alanine exchange, no gene assigned.
- Ala-Gln <=> in the extracellular space. Ala-gln exchange, no gene assigned.
- Ala-His <=> in the extracellular space. Ala-His exchange, no gene assigned.
- D-Alanyl-D-alanine <=> in the extracellular space. D-Alanyl-D-alanine exchange, no gene assigned.
- L-alanylglycine <=> in the extracellular space. L-alanylglycine exchange, no gene assigned.
- L-Arabinose <=> in the extracellular space. L-Arabinose exchange, no gene assigned.
- L-Arginine <=> in the extracellular space. L-Arginine exchange, no gene assigned.
- L-Asparagine <=> in the extracellular space. L-Asparagine exchange, no gene assigned.
- L-Aspartate <=> in the extracellular space. L-Aspartate exchange, no gene assigned.
- Biotin <=> in the extracellular space. Biotin exchange, no gene assigned.
- Benzoate <=> in the extracellular space. Benzoate exchange, no gene assigned.
- Calcium <=> in the extracellular space. Calcium exchange (EC 3.6.3.8), no gene assigned.
- Cellobiose <=> in the extracellular space. Cellobiose exchange, no gene assigned.
- Cys Gly <=> in the extracellular space. Cys-Gly exchange, no gene assigned.
- Citrate <=> in the extracellular space. Citrate exchange, no gene assigned.
- Chloride <=> in the extracellular space. Chloride exchange, no gene assigned.
- CO2 <=> in the extracellular space. CO2 exchange, no gene assigned.
- Carbon monoxide <=> in the extracellular space. EX co LPAREN e RPAREN, no gene assigned.
- Co2+ <=> in the extracellular space. Co2+ exchange, no gene assigned.
- Copper <=> in the extracellular space. Cu2+ exchange, no gene assigned.
- L-Cysteine <=> in the extracellular space. L-Cysteine exchange, no gene assigned.
- Decanoate (n-C10:0) <=> in the extracellular space. Decanoate (n-C10:0) exchange, no gene assigned.
- Dodecanoate (n-C12:0) <=> in the extracellular space. Dodecanoate (n-C12:0) exchange, no gene assigned.
- Dextrin <=> in the extracellular space. Dextrin exchange, no gene assigned.
- Deoxyribose <=> in the extracellular space. Deoxy D Ribose exchange, no gene assigned.
- FAD <=> in the extracellular space. Exchange of Flavin adenine dinucleotide oxidized, no gene assigned.
- Fe2+ <=> in the extracellular space. Fe2+ exchange, no gene assigned.
- Iron (Fe3+) <=> in the extracellular space. Fe3+ exchange, no gene assigned.
- Fe(III)dicitrate <=> in the extracellular space. Fe(III)dicitrate exchange, no gene assigned.
- Ferrypyoverdine P putida KT2440 specific <=> in the extracellular space. Ferrypyoverdine  P putida KT2440 specific  exchange, no gene assigned.
- Folate <=> in the extracellular space. EX fol LPAREN e RPAREN, no gene assigned.
- Formate <=> in the extracellular space. Formate exchange, no gene assigned.
- D-Fructose <=> in the extracellular space. D-Fructose exchange, no gene assigned.
- Beta D-Galactose <=> in the extracellular space. Beta D-Galactose exchange, no gene assigned.
- D-Galactose <=> in the extracellular space. D-Galactose exchange, no gene assigned.
- Galactitol <=> in the extracellular space. Galactitol exchange, no gene assigned.
- D-Galacturonate <=> in the extracellular space. D-Galacturonate exchange, no gene assigned.
- D-Glucose <=> in the extracellular space. D-Glucose exchange, no gene assigned.
- Alpha D-glucose <=> in the extracellular space. EX_glc__aD_e, no gene assigned.
- L-Glutamine <=> in the extracellular space. L-Glutamine exchange, no gene assigned.
- L-Glutamate <=> in the extracellular space. L-Glutamate exchange, no gene assigned.
- Beta-1,3/1,4-glucan (Barley, n=4, Glc beta1->3,4 Glc) <=> in the extracellular space. Beta-1,3/1,4-glucan (Barley, n=4, Glc beta1->3,4 Glc) exchange, no gene assigned.
- Beta-1,3/1,4-glucan (Barley, n=6, Glc beta1->3,4 Glc) <=> in the extracellular space. Beta-1,3/1,4-glucan (Barley, n=6, Glc beta1->3,4 Glc) exchange, no gene assigned.
- Gly asn L <=> in the extracellular space. Gly asn L exchange, no gene assigned.
- Gly asp L <=> in the extracellular space. Gly asp L exchange, no gene assigned.
- Gly-Cys <=> in the extracellular space. Gly-cys exchange, no gene assigned.
- Glycine <=> in the extracellular space. Glycine exchange, no gene assigned.
- Gly glu L <=> in the extracellular space. Gly glu L exchange, no gene assigned.
- Gly-Leu <=> in the extracellular space. EX_gly_leu_e, no gene assigned.
- Gly-Met <=> in the extracellular space. Gly-met exchange, no gene assigned.
- Gly-Phe <=> in the extracellular space. Gly-Phe exchange, no gene assigned.
- Gly pro L C7H12N2O3 <=> in the extracellular space. Gly pro L exchange, no gene assigned.
- Gly-Tyr <=> in the extracellular space. Gly-tyr exchange, no gene assigned.
- D-Glyceraldehyde <=> in the extracellular space. D-Glyceraldehyde exchange, no gene assigned.
- Glycerol 3-phosphate <=> in the extracellular space. Glycerol 3-phosphate exchange, no gene assigned.
- Glycerol <=> in the extracellular space. Glycerol exchange, no gene assigned.
- Glycine-glycine-glutamine tripeptide <=> in the extracellular space. EX_glyglygln_e, no gene assigned.
- Reduced glutathione <=> in the extracellular space. Reduced glutathione exchange, no gene assigned.
- Guanine <=> in the extracellular space. Guanine exchange, no gene assigned.
- Hydrogen peroxide <=> in the extracellular space. Hydrogen peroxide exchange, no gene assigned.
- H2O <=> in the extracellular space. H2O exchange, no gene assigned.
- Hydrogen sulfide <=> in the extracellular space. Hydrogen sulfide exchange, no gene assigned.
- H+ <=> in the extracellular space. H+ exchange, no gene assigned.
- Hydroxylamine <=> in the extracellular space. EX_ham_e, no gene assigned.
- Hexadecanoate (n-C16:0) <=> in the extracellular space. Hexadecanoate (n-C16:0) exchange, no gene assigned.
- Hexadecenoate (n-C16:1) <=> in the extracellular space. Hexadecenoate (n-C16:1) exchange, no gene assigned.
- L-Histidine <=> in the extracellular space. L-Histidine exchange, no gene assigned.
- Hexanoate (n-C6:0) <=> in the extracellular space. Hexanoate (n-C6:0) exchange, no gene assigned.
- L-Isoleucine <=> in the extracellular space. L-Isoleucine exchange, no gene assigned.
- Iron bound extracellular staphyloferrin A <=> in the extracellular space. EX_istfrnA_e, no gene assigned.
- Iron bound extracellular staphyloferrin B <=> in the extracellular space. EX_istfrnB_e, no gene assigned.
- Isovalerate <=> in the extracellular space. EX_ival_e, no gene assigned.
- Potassium <=> in the extracellular space. K+ exchange, no gene assigned.
- Lactose <=> in the extracellular space. Lactose exchange, no gene assigned.
- L-Leucine <=> in the extracellular space. L-Leucine exchange, no gene assigned.
- Laminaribiose <=> in the extracellular space. Laminaribiose exchange, no gene assigned.
- L-Lysine <=> in the extracellular space. L-Lysine exchange, no gene assigned.
- Lysine-glutamine-glycine tripeptide <=> in the extracellular space. EX_lysglugly_e, no gene assigned.
- L-Malate <=> in the extracellular space. L-Malate exchange, no gene assigned.
- Maltose <=> in the extracellular space. Maltose exchange, no gene assigned.
- Maltoheptaose <=> in the extracellular space. EX malthp LPAREN e RPAREN, no gene assigned.
- Maltohexaose <=> in the extracellular space. Maltohexaose exchange, no gene assigned.
- Maltotriose <=> in the extracellular space. Maltotriose exchange, no gene assigned.
- Maltotetraose <=> in the extracellular space. Maltotetraose exchange, no gene assigned.
- D-Mannose <=> in the extracellular space. D-Mannose exchange, no gene assigned.
- Melibiose <=> in the extracellular space. Melibiose exchange, no gene assigned.
- Met L ala L C8H16N2O3S <=> in the extracellular space. Met L ala L exchange, no gene assigned.
- D-Methionine <=> in the extracellular space. D-Methionine exchange, no gene assigned.
- L-Methionine <=> in the extracellular space. L-Methionine exchange, no gene assigned.
- Magnesium <=> in the extracellular space. Mg exchange, no gene assigned.
- Manganese <=> in the extracellular space. Mn2+ exchange, no gene assigned.
- D-Mannitol 1-phosphate <=> in the extracellular space. D-Mannitol 1-phosphate exchange, no gene assigned.
- Nicotinate <=> in the extracellular space. Nicotinate exchange, no gene assigned.
- Ammonium <=> in the extracellular space. Ammonia exchange, no gene assigned.
- Nitrite <=> in the extracellular space. Nitrite exchange, no gene assigned.
- Nitrate <=> in the extracellular space. Nitrate exchange, no gene assigned.
- O2 <=> in the extracellular space. O2 exchange, no gene assigned.
- Octadecanoate (n-C18:0) <=> in the extracellular space. Octadecanoate (n-C18:0) exchange, no gene assigned.
- Octadecenoate (n-C18:1) <=> in the extracellular space. Octadecenoate (n-C18:1) exchange, no gene assigned.
- Octanoate (n-C8:0) <=> in the extracellular space. Octanoate (n-C8:0) exchange, no gene assigned.
- Ornithine <=> in the extracellular space. Ornithine exchange, no gene assigned.
- Phenylacetic acid <=> in the extracellular space. Phenylacetic acid exchange, no gene assigned.
- L-Phenylalanine <=> in the extracellular space. L-Phenylalanine exchange, no gene assigned.
- Phosphate <=> in the extracellular space. Phosphate exchange, no gene assigned.
- (R)-Pantothenate <=> in the extracellular space. (R)-Pantothenate exchange, no gene assigned.
- L-Proline <=> in the extracellular space. L-Proline exchange, no gene assigned.
- Proline-histidine-glutamine tripeptide <=> in the extracellular space. EX_prohisglu_e, no gene assigned.
- Putrescine <=> in the extracellular space. Putrescine exchange, no gene assigned.
- Pyoverdine P putida specific <=> in the extracellular space. Pyoverdine  P putida specific  exchange, no gene assigned.
- D-Ribose <=> in the extracellular space. D-Ribose exchange, no gene assigned.
- Riboflavin C17H20N4O6 <=> in the extracellular space. Riboflavin exchange, no gene assigned.
- L-Rhamnose <=> in the extracellular space. L-Rhamnose exchange, no gene assigned.
- D-Sorbitol <=> in the extracellular space. D-Sorbitol exchange, no gene assigned.
- L-Serine <=> in the extracellular space. L-Serine exchange, no gene assigned.
- Serine-glutamine-glycine tripeptide <=> in the extracellular space. EX_serglugly_e, no gene assigned.
- Spermidine <=> in the extracellular space. Spermidine exchange, no gene assigned.
- Staphyloferrin A <=> in the extracellular space. EX_stfrnA_e, no gene assigned.
- Staphyloferrin B <=> in the extracellular space. EX_stfrnB_e, no gene assigned.
- Succinate <=> in the extracellular space. Succinate exchange, no gene assigned.
- Sucrose <=> in the extracellular space. Sucrose exchange, no gene assigned.
- D-Tagaturonate <=> in the extracellular space. EX_tagur_e, no gene assigned.
- Taurine <=> in the extracellular space. Taurine exchange, no gene assigned.
- Thiamin <=> in the extracellular space. Thiamin exchange, no gene assigned.
- L-Threonine <=> in the extracellular space. L-Threonine exchange, no gene assigned.
- Thymine <=> in the extracellular space. Thymine exchange, no gene assigned.
- Toluene <=> in the extracellular space. EX tol LPAREN e RPAREN, no gene assigned.
- L-Tryptophan <=> in the extracellular space. L-Tryptophan exchange, no gene assigned.
- Tetradecanoate (n-C14:0) <=> in the extracellular space. Tetradecanoate (n-C14:0) exchange, no gene assigned.
- Tetradecenoate (n-C14:1) <=> in the extracellular space. Tetradecenoate (n-C14:1) exchange, no gene assigned.
- L-Tyrosine <=> in the extracellular space. L-Tyrosine exchange, no gene assigned.
- Undecaprenyl diphosphate <=> in the extracellular space. Undecaprenyl diphosphate exchange, no gene assigned.
- Undecaprenyl phosphate <=> in the extracellular space. Undecaprenyl phosphate exchange, no gene assigned.
- Uracil <=> in the extracellular space. Uracil exchange, no gene assigned.
- L-Valine <=> in the extracellular space. L-Valine exchange, no gene assigned.
- Xylotriose <=> in the extracellular space. Xylotriose exchange, no gene assigned.
- D-Xylose <=> in the extracellular space. D-Xylose exchange, no gene assigned.
- Xylan (4 backbone units, 1 glcur side chain) <=> in the extracellular space. Xylan (4 backbone units, 1 glcur side chain) exchange, no gene assigned.
- Xylan (8 backbone units, 2 glcur side chain) <=> in the extracellular space. Xylan (8 backbone units, 2 glcur side chain) exchange, no gene assigned.
- Xylobiose <=> in the extracellular space. Xylobiose exchange, no gene assigned.
- Zinc <=> in the extracellular space. Zinc exchange, no gene assigned.